A KEGG organism pathway
Organism: Nitratidesulfovibrio vulgaris Hildenborough (Prokaryotes > Bacteria > Thermodesulfobacteriota > Nitratidesulfovibrio)
The steps and any description are KEGG's general ones. This genome's genes are matched to them by orthology.

[Reaction sequence 1]
(1) D-Glyceraldehyde 3-phosphate + Pyruvate <=> 1-Deoxy-D-xylulose 5-phosphate. Pyruvate + D-Glyceraldehyde 3-phosphate <=> 1-Deoxy-D-xylulose 5-phosphate + CO2 (R05636, EC 2.2.1.7). Catalysed by 1-deoxy-D-xylulose-5-phosphate synthase: dxs (DVU_1350).
(2) 1-Deoxy-D-xylulose 5-phosphate => 2-C-Methyl-D-erythritol 4-phosphate. 2-C-Methyl-D-erythritol 4-phosphate + NADP+ <=> 1-Deoxy-D-xylulose 5-phosphate + NADPH + H+ (R05688, EC 1.1.1.267). Catalysed by 1-deoxy-D-xylulose-5-phosphate reductoisomerase: dxr (DVU_0866).
(3) 2-C-Methyl-D-erythritol 4-phosphate => 4-(Cytidine 5'-diphospho)-2-C-methyl-D-erythritol. 2-C-Methyl-D-erythritol 4-phosphate + CTP <=> 4-(Cytidine 5'-diphospho)-2-C-methyl-D-erythritol + Diphosphate (R05633, EC 2.7.7.60). Catalysed by 2-C-methyl-D-erythritol 4-phosphate cytidylyltransferase / 2-C-methyl-D-erythritol 2,4-cyclodiphosphate synthase: ispD (DVU_1454).
(4) 4-(Cytidine 5'-diphospho)-2-C-methyl-D-erythritol => 2-Phospho-4-(cytidine 5'-diphospho)-2-C-methyl-D-erythritol. 4-(Cytidine 5'-diphospho)-2-C-methyl-D-erythritol + ATP <=> 2-Phospho-4-(cytidine 5'-diphospho)-2-C-methyl-D-erythritol + ADP (R05634, EC 2.7.1.148). Catalysed by 4-diphosphocytidyl-2-C-methyl-D-erythritol kinase: ispE (DVU_1576).
(5) 2-Phospho-4-(cytidine 5'-diphospho)-2-C-methyl-D-erythritol => 2-C-Methyl-D-erythritol 2,4-cyclodiphosphate. 2-Phospho-4-(cytidine 5'-diphospho)-2-C-methyl-D-erythritol <=> 2-C-Methyl-D-erythritol 2,4-cyclodiphosphate + CMP (R05637, EC 4.6.1.12). Catalysed by 2-C-methyl-D-erythritol 4-phosphate cytidylyltransferase / 2-C-methyl-D-erythritol 2,4-cyclodiphosphate synthase: ispD.
(6) 2-C-Methyl-D-erythritol 2,4-cyclodiphosphate => 1-Hydroxy-2-methyl-2-butenyl 4-diphosphate. 2-C-Methyl-D-erythritol 2,4-cyclodiphosphate + 2 Reduced ferredoxin <=> 1-Hydroxy-2-methyl-2-butenyl 4-diphosphate + H2O + 2 Oxidized ferredoxin (R08689, EC 1.17.7.1). Catalysed by (E)-4-hydroxy-3-methylbut-2-enyl-diphosphate synthase: ispG (DVU_1344). Alternatively: 1-Hydroxy-2-methyl-2-butenyl 4-diphosphate + H2O + Oxidized flavodoxin <=> 2-C-Methyl-D-erythritol 2,4-cyclodiphosphate + Reduced flavodoxin (R10859, EC 1.17.7.3). Catalysed by (E)-4-hydroxy-3-methylbut-2-enyl-diphosphate synthase: ispG.
(7) 1-Hydroxy-2-methyl-2-butenyl 4-diphosphate => Isopentenyl diphosphate. 1-Hydroxy-2-methyl-2-butenyl 4-diphosphate + 2 Reduced ferredoxin + 2 H+ <=> Isopentenyl diphosphate + 2 Oxidized ferredoxin + H2O (R05884, EC 1.17.7.4). Catalysed by 4-hydroxy-3-methylbut-2-en-1-yl diphosphate reductase: ispH (DVU_0055).
(8) Isopentenyl diphosphate <=> Dimethylallyl diphosphate (R01123, EC 5.3.3.2). Catalysed by isopentenyl-diphosphate Delta-isomerase: idi (DVU_1679).

[Reaction sequence 2]
(1) Dimethylallyl diphosphate + Isopentenyl diphosphate => Geranyl diphosphate. Dimethylallyl diphosphate + Isopentenyl diphosphate <=> Diphosphate + Geranyl diphosphate (R01658, EC 2.5.1.1). Catalysed by geranylgeranyl diphosphate synthase, type II: DVU_1349.
(2) Geranyl diphosphate + Isopentenyl diphosphate => trans,trans-Farnesyl diphosphate. Geranyl diphosphate + Isopentenyl diphosphate <=> Diphosphate + trans,trans-Farnesyl diphosphate (R02003, EC 2.5.1.10). Catalysed by geranylgeranyl diphosphate synthase, type II: DVU_1349.
(3) trans,trans-Farnesyl diphosphate + Isopentenyl diphosphate => Geranylgeranyl diphosphate. trans,trans-Farnesyl diphosphate + Isopentenyl diphosphate <=> Diphosphate + Geranylgeranyl diphosphate (R02061, EC 2.5.1.29). Catalysed by geranylgeranyl diphosphate synthase, type II: DVU_1349.

[Further reactions]
  trans-Anhydromevalonate 5-phosphate => Isopentenyl phosphate. trans-Anhydromevalonate 5-phosphate <=> Isopentenyl phosphate + CO2 (R12895, EC 4.1.1.126). Catalysed by flavin prenyltransferase: ubiX (DVU_3307).
  1-Hydroxy-2-methyl-2-butenyl 4-diphosphate => Dimethylallyl diphosphate. Dimethylallyl diphosphate + 2 Oxidized ferredoxin + H2O <=> 1-Hydroxy-2-methyl-2-butenyl 4-diphosphate + 2 Reduced ferredoxin + 2 H+ (R08210, EC 1.17.7.4). Catalysed by 4-hydroxy-3-methylbut-2-en-1-yl diphosphate reductase: ispH.
  trans,trans-Farnesyl diphosphate => di-trans,poly-cis-Undecaprenyl diphosphate. trans,trans-Farnesyl diphosphate + 8 Isopentenyl diphosphate <=> di-trans,poly-cis-Undecaprenyl diphosphate + 8 Diphosphate (R06447, EC 2.5.1.31). Catalysed by undecaprenyl diphosphate synthase: uppS (DVU_0869).
  trans,trans-Farnesyl diphosphate => all-trans-Octaprenyl diphosphate. trans,trans-Farnesyl diphosphate + 5 Isopentenyl diphosphate <=> all-trans-Octaprenyl diphosphate + 5 Diphosphate (R09248, EC 2.5.1.90). Catalysed by octaprenyl-diphosphate synthase: ispB (DVU_3179).

The pathway described above: Terpenoid backbone biosynthesis - Nitratidesulfovibrio vulgaris Hildenborough
KEGG pathway dvu00900
Class: Metabolism > Metabolism of terpenoids and polyketides

[Modules complete in this genome]
  C10-C20 isoprenoid biosynthesis, bacteria (M00364)
  C5 isoprenoid biosynthesis, non-mevalonate pathway (M00096)
